Path2Models BMID000000142348: Styrene degradation
Organism: Bordetella parapertussis (strain Bpp5)
4 reactions and 6 genes.
The model assigns no subsystems; reactions are grouped by the KEGG pathway of their KEGG reaction, so a group may be only a fragment of its pathway. Arrows are two-way because the pipeline did not curate directions.

1. Homogentisate:oxygen 1,2-oxidoreductase (decyclizing), EC 1.13.11.5
   H(+) + 4-maleylacetoacetate <=> homogentisate + dioxygen  (intracellular)
   Genes: BN117_0838

2. 4-fumarylacetoacetate fumarylhydrolase, EC 3.7.1.2
   H2O + 4-fumarylacetoacetate(2-) <=> H(+) + acetoacetate + fumarate(2-)  (intracellular)
   Genes: BN117_0837

3. 2-phenylacetamide amidohydrolase, EC 3.5.1.4
   H(+) + H2O + 2-phenylacetamide <=> H(+) + NH4(+) + phenylacetate  (intracellular)
   Genes: BN117_0598 or BN117_1001 or BN117_2953 or BN117_4530

4. R05551, EC 3.5.1.4, 3.5.1.49
   H2O + acrylamide <=> acrylate + NH4(+)  (intracellular)
   Genes: BN117_0598 or BN117_1001 or BN117_2953 or BN117_4530